EMBL GEMs Pseudomonas massiliensis CB1: Glycerophospholipid metabolism
Organism: Pseudomonas massiliensis CB1
120 reactions and 24 genes.
The model file names no subsystems; reactions are grouped by the subsystem or pathway that their identifiers have in BiGG, VMH, KEGG or MetaCyc, so a group may be only a fragment of its pathway.

- 2-Acyl-sn-glycero-3-phosphoethanolamine (n-C14:0) + ATP + Tetradecanoate (n-C14:0) → AMP + Phosphatidylethanolamine (ditetradecanoyl, n-C14:0) + Diphosphate in the cytosol. 2-acyl-glycerophospho-ethanolamine acyltransferase (n-C14:0), encoded by WP_040262418.1.
- 2-Acyl-sn-glycero-3-phosphoethanolamine (n-C14:1) + ATP + Tetradecenoate (n-C14:1) → AMP + Phosphatidylethanolamine (ditetradec-7-enoyl, n-C14:1) + Diphosphate in the cytosol. 2-acyl-glycerophospho-ethanolamine acyltransferase (n-C14:1), encoded by WP_040262418.1.
- Dodecanoyl-ACP (n-C12:0ACP) + H+ + Phosphate → Acyl carrier protein + Dodecanoly-phosphate (n-C12:0) in the cytosol. Acyl-(acyl carrier protein):phosphate acyltransferase (C12:0), encoded by WP_040260965.1 and WP_052469213.1.
- Dodecanoly-phosphate (n-C12:0) + Glycerol 3-phosphate → 1-dodecanoyl-sn-glycerol 3-phosphate + H+ + Phosphate in the cytosol. Acyl-phosphate:glycerol-3-phosphate acyltransferase (C12:0), encoded by WP_040259799.1.
- 1-dodecanoyl-sn-glycerol 3-phosphate + Dodecanoyl-ACP (n-C12:0ACP) → Acyl carrier protein + 1,2-didodecanoyl-sn-glycerol 3-phosphate in the cytosol. 1-tetradecanoyl-sn-glycerol 3-phosphate O-acyltransferase (n-C12:0) (EC 2.3.1.51), encoded by WP_040260425.1 or WP_040260661.1 or WP_040261003.1.
- CTP + H+ + 1,2-didodecanoyl-sn-glycerol 3-phosphate → CDP-1,2-didodecanoylglycerol + Diphosphate in the cytosol. CDP-diacylglycerol synthetase (n-C12:0) (EC 2.7.7.41), encoded by WP_040260662.1 or WP_040261132.1.
- CDP-1,2-didodecanoylglycerol + Glycerol 3-phosphate → CMP + H+ + Phosphatidylglycerophosphate (didodecanoyl, n-C12:0) in the cytosol. Phosphatidylglycerol synthase (n-C12:0) (EC 2.7.8.5), encoded by WP_040262959.1.
- H2O + Phosphatidylglycerophosphate (didodecanoyl, n-C12:0) → Phosphatidylglycerol (didodecanoyl, n-C12:0) + Phosphate in the cytosol. Phosphatidylglycerol phosphate phosphatase (n-C14:0) (EC 3.1.3.27), encoded by WP_040261548.1.
- CDP-1,2-didodecanoylglycerol + L-Serine → CMP + H+ + Phosphatidylserine (didodecanoyl, n-C12:0) in the cytosol. Phosphatidylserine syntase (n-C12:0) (EC 2.7.8.8), encoded by WP_040259391.1.
- H+ + Phosphatidylserine (didodecanoyl, n-C12:0) → CO2 + Phosphatidylethanolamine (didodecanoyl, n-C12:0) in the cytosol. Phosphatidylserine decarboxylase (n-C12:0) (EC 4.1.1.65), encoded by WP_040260051.1.
- H+ + Myristoyl-ACP (n-C14:0ACP) + Phosphate → Acyl carrier protein + Tetradecanoyl-phosphate (n-C14:0) in the cytosol. Acyl-(acyl carrier protein):phosphate acyltransferase (C14:0), encoded by WP_040260965.1 and WP_052469213.1.
- Glycerol 3-phosphate + Tetradecanoyl-phosphate (n-C14:0) → 1-tetradecanoyl-sn-glycerol 3-phosphate + H+ + Phosphate in the cytosol. Acyl-phosphate:glycerol-3-phosphate acyltransferase (C14:0), encoded by WP_040259799.1.
- 1-tetradecanoyl-sn-glycerol 3-phosphate + Myristoyl-ACP (n-C14:0ACP) → Acyl carrier protein + 1,2-ditetradecanoyl-sn-glycerol 3-phosphate in the cytosol. 1-tetradecanoyl-sn-glycerol 3-phosphate O-acyltransferase (n-C14:0) (EC 2.3.1.51), encoded by WP_040260425.1 or WP_040260661.1.
- CTP + H+ + 1,2-ditetradecanoyl-sn-glycerol 3-phosphate → CDP-1,2-ditetradecanoylglycerol + Diphosphate in the cytosol. CDP-diacylglycerol synthetase (n-C14:0) (EC 2.7.7.41), encoded by WP_040260662.1.
- CDP-1,2-ditetradecanoylglycerol + Glycerol 3-phosphate → CMP + H+ + Phosphatidylglycerophosphate (ditetradecanoyl, n-C14:0) in the cytosol. Phosphatidylglycerol synthase (n-C14:0), no gene assigned.
- H2O + Phosphatidylglycerophosphate (ditetradecanoyl, n-C14:0) → Phosphatidylglycerol (ditetradecanoyl, n-C14:0) + Phosphate in the cytosol. Phosphatidylglycerol phosphate phosphatase (n-C14:0), no gene assigned.
- H2O + 1,2-ditetradecanoyl-sn-glycerol 3-phosphate → 1,2-Diacyl-sn-glycerol (ditetradecanoyl, n-C14:0) + Phosphate in the cytosol. Phosphatidate phosphatase (n-C14:0), no gene assigned.
- 1,2-Diacyl-sn-glycerol (ditetradecanoyl, n-C14:0) + ATP → ADP + H+ + 1,2-ditetradecanoyl-sn-glycerol 3-phosphate in the cytosol. Diacylglycerol kinase (n-C14:0), encoded by WP_040260729.1 or WP_040261096.1.
- H+ + Phosphate + Cis-tetradec-7-enoyl-[acyl-carrier protein] (n-C14:1) → Acyl carrier protein + Tetradecanoyl-phosphate (n-C14:1) in the cytosol. Acyl-(acyl carrier protein):phosphate acyltransferase (C14:1), encoded by WP_040260965.1 and WP_052469213.1.
- Glycerol 3-phosphate + Tetradecanoyl-phosphate (n-C14:1) → 1-tetradec-7-enoyl-sn-glycerol 3-phosphate + H+ + Phosphate in the cytosol. Acyl-phosphate:glycerol-3-phosphate acyltransferase (C14:1), encoded by WP_040259799.1.
- 1-tetradec-7-enoyl-sn-glycerol 3-phosphate + Cis-tetradec-7-enoyl-[acyl-carrier protein] (n-C14:1) → Acyl carrier protein + 1,2-ditetradec-7-enoyl-sn-glycerol 3-phosphate in the cytosol. 1-tetradec-7-enoyl-sn-glycerol 3-phosphate O-acyltransferase (n-C14:1) (EC 2.3.1.51), encoded by WP_040260425.1.
- CTP + H+ + 1,2-ditetradec-7-enoyl-sn-glycerol 3-phosphate → CDP-1,2-ditetradec-7-enoylglycerol + Diphosphate in the cytosol. CDP-diacylglycerol synthetase (n-C14:1) (EC 2.7.7.41), encoded by WP_040260662.1.
- CDP-1,2-ditetradec-7-enoylglycerol + Glycerol 3-phosphate → CMP + H+ + Phosphatidylglycerophosphate (ditetradec-7-enoyl, n-C14:1) in the cytosol. Phosphatidylglycerol synthase (n-C14:1), no gene assigned.
- H2O + Phosphatidylglycerophosphate (ditetradec-7-enoyl, n-C14:1) → Phosphatidylglycerol (ditetradec-7-enoyl, n-C14:1) + Phosphate in the cytosol. Phosphatidylglycerol phosphate phosphatase (n-C14:1), no gene assigned.
- H2O + 1,2-ditetradec-7-enoyl-sn-glycerol 3-phosphate → 1,2-Diacyl-sn-glycerol (ditetradec-7-enoyl, n-C14:1) + Phosphate in the cytosol. Phosphatidate phosphatase (n-C14:1), no gene assigned.
- 1,2-Diacyl-sn-glycerol (ditetradec-7-enoyl, n-C14:1) + ATP → ADP + H+ + 1,2-ditetradec-7-enoyl-sn-glycerol 3-phosphate in the cytosol. Diacylglycerol kinase (n-C14:1), encoded by WP_040260729.1 or WP_040261096.1.
- H+ + Palmitoyl-ACP (n-C16:0ACP) + Phosphate → Acyl carrier protein + Hexadecanoyl-phosphate (n-C16:0) in the cytosol. Acyl-(acyl carrier protein):phosphate acyltransferase (C16:0), encoded by WP_040260965.1 and WP_052469213.1.
- Glycerol 3-phosphate + Hexadecanoyl-phosphate (n-C16:0) → 1-hexadecanoyl-sn-glycerol 3-phosphate + H+ + Phosphate in the cytosol. Acyl-phosphate:glycerol-3-phosphate acyltransferase (C16:0), encoded by WP_040259799.1.
- 1-hexadecanoyl-sn-glycerol 3-phosphate + Palmitoyl-ACP (n-C16:0ACP) → Acyl carrier protein + 1,2-dihexadecanoyl-sn-glycerol 3-phosphate in the cytosol. 1-hexadecanoyl-sn-glycerol 3-phosphate O-acyltransferase (n-C16:0) (EC 2.3.1.51), encoded by WP_040260425.1 or WP_040260661.1 or WP_040261003.1.
- CTP + H+ + 1,2-dihexadecanoyl-sn-glycerol 3-phosphate → CDP-1,2-dihexadecanoylglycerol + Diphosphate in the cytosol. CDP-diacylglycerol synthetase (n-C16:0) (EC 2.7.7.41), encoded by WP_040260662.1 or WP_040261132.1.
- CDP-1,2-dihexadecanoylglycerol + Myo-Inositol → CMP + H+ + Phosphatidyl 1D myo inositol in the cytosol. CDPPT160, no gene assigned.
- CDP-1,2-dihexadecanoylglycerol + Glycerol 3-phosphate → CMP + H+ + Phosphatidylglycerophosphate (dihexadecanoyl, n-C16:0) in the cytosol. Phosphatidylglycerol synthase (n-C16:0) (EC 2.7.8.5), encoded by WP_040262959.1.
- H2O + Phosphatidylglycerophosphate (dihexadecanoyl, n-C16:0) → Phosphatidylglycerol (dihexadecanoyl, n-C16:0) + Phosphate in the cytosol. Phosphatidylglycerol phosphate phosphatase (n-C16:0) (EC 3.1.3.27), encoded by WP_040261548.1.
- CDP-1,2-dihexadecanoylglycerol + L-Serine → CMP + H+ + Phosphatidylserine (dihexadecanoyl, n-C16:0) in the cytosol. Phosphatidylserine syntase (n-C16:0) (EC 2.7.8.8), encoded by WP_040259391.1.
- H+ + Phosphatidylserine (dihexadecanoyl, n-C16:0) → CO2 + Phosphatidylethanolamine (dihexadecanoyl, n-C16:0) in the cytosol. Phosphatidylserine decarboxylase (n-C16:0) (EC 4.1.1.65), encoded by WP_040260051.1.
- H2O + 1,2-dihexadecanoyl-sn-glycerol 3-phosphate → 1,2-Diacyl-sn-glycerol (dihexadecanoyl, n-C16:0) + Phosphate in the cytosol. Phosphatidate phosphatase (n-C16:0) (EC 3.1.3.4), encoded by WP_040261355.1.
- 1,2-Diacyl-sn-glycerol (dihexadecanoyl, n-C16:0) + ATP → ADP + H+ + 1,2-dihexadecanoyl-sn-glycerol 3-phosphate in the cytosol. Diacylglycerol kinase (n-C16:0) (EC 2.7.1.107), encoded by WP_040260729.1 or WP_040261096.1.
- H+ + Cis-hexadec-9-enoyl-[acyl-carrier protein] (n-C16:1) + Phosphate → Acyl carrier protein + Hexadecanoyl-phosphate (n-C16:1) in the cytosol. Acyl-(acyl carrier protein):phosphate acyltransferase (C16:1), encoded by WP_040260965.1 and WP_052469213.1.
- Glycerol 3-phosphate + Hexadecanoyl-phosphate (n-C16:1) → 1-hexadec-9-enoyl-sn-glycerol 3-phosphate + H+ + Phosphate in the cytosol. Acyl-phosphate:glycerol-3-phosphate acyltransferase (C16:1), encoded by WP_040259799.1.
- 1-hexadec-9-enoyl-sn-glycerol 3-phosphate + Cis-hexadec-9-enoyl-[acyl-carrier protein] (n-C16:1) → Acyl carrier protein + 1,2-dihexadec-9-enoyl-sn-glycerol 3-phosphate in the cytosol. 1-hexadec-7-enoyl-sn-glycerol 3-phosphate O-acyltransferase (n-C16:1) (EC 2.3.1.51), encoded by WP_040260425.1 or WP_040260661.1 or WP_040261003.1.
- CTP + H+ + 1,2-dihexadec-9-enoyl-sn-glycerol 3-phosphate → CDP-1,2-dihexadec-9-enoylglycerol + Diphosphate in the cytosol. CDP-diacylglycerol synthetase (n-C16:1) (EC 2.7.7.41), encoded by WP_040260662.1 or WP_040261132.1.
- CDP-1,2-dihexadec-9-enoylglycerol + Glycerol 3-phosphate → CMP + H+ + Phosphatidylglycerophosphate (dihexadec-9-enoyl, n-C16:1) in the cytosol. Phosphatidylglycerol synthase (n-C16:1) (EC 2.7.8.5), encoded by WP_040262959.1.
- H2O + Phosphatidylglycerophosphate (dihexadec-9-enoyl, n-C16:1) → Phosphatidylglycerol (dihexadec-9-enoyl, n-C16:1) + Phosphate in the cytosol. Phosphatidylglycerol phosphate phosphatase (n-C16:1) (EC 3.1.3.27), encoded by WP_040261548.1.
- CDP-1,2-dihexadec-9-enoylglycerol + L-Serine → CMP + H+ + Phosphatidylserine (dihexadec-9-enoyl, n-C16:1) in the cytosol. Phosphatidylserine syntase (n-C16:1) (EC 2.7.8.8), encoded by WP_040259391.1.
- H+ + Phosphatidylserine (dihexadec-9-enoyl, n-C16:1) → CO2 + Phosphatidylethanolamine (dihexadec-9enoyl, n-C16:1) in the cytosol. Phosphatidylserine decarboxylase (n-C16:1) (EC 4.1.1.65), encoded by WP_040260051.1.
- H+ + Octadecanoyl-ACP (n-C18:0ACP) + Phosphate → Acyl carrier protein + Octadecanoyl-phosphate (n-C18:0) in the cytosol. Acyl-(acyl carrier protein):phosphate acyltransferase (C18:0), encoded by WP_040260965.1 and WP_052469213.1.
- Glycerol 3-phosphate + Octadecanoyl-phosphate (n-C18:0) → 1-octadecanoyl-sn-glycerol 3-phosphate + H+ + Phosphate in the cytosol. Acyl-phosphate:glycerol-3-phosphate acyltransferase (C18:0), encoded by WP_040259799.1.
- 1-octadecanoyl-sn-glycerol 3-phosphate + Octadecanoyl-ACP (n-C18:0ACP) → Acyl carrier protein + 1,2-dioctadecanoyl-sn-glycerol 3-phosphate in the cytosol. 1-octadecanoyl-sn-glycerol 3-phosphate O-acyltransferase (n-C18:0) (EC 2.3.1.51), encoded by WP_040260425.1 or WP_040260661.1 or WP_040261003.1.
- CTP + H+ + 1,2-dioctadecanoyl-sn-glycerol 3-phosphate → CDP-1,2-dioctadecanoylglycerol + Diphosphate in the cytosol. CDP-diacylglycerol synthetase (n-C18:0) (EC 2.7.7.41), encoded by WP_040260662.1 or WP_040261132.1.
- CDP-1,2-dioctadecanoylglycerol + Glycerol 3-phosphate → CMP + H+ + Phosphatidylglycerophosphate (dioctadecanoyl, n-C18:0) in the cytosol. Phosphatidylglycerol synthase (n-C18:0) (EC 2.7.8.5), encoded by WP_040262959.1.
- H2O + Phosphatidylglycerophosphate (dioctadecanoyl, n-C18:0) → Phosphatidylglycerol (dioctadecanoyl, n-C18:0) + Phosphate in the cytosol. Phosphatidylglycerol phosphate phosphatase (n-C18:0) (EC 3.1.3.27), encoded by WP_040261548.1.
- CDP-1,2-dioctadecanoylglycerol + L-Serine → CMP + H+ + Phosphatidylserine (dioctadecanoyl, n-C18:0) in the cytosol. Phosphatidylserine syntase (n-C18:0) (EC 2.7.8.8), encoded by WP_040259391.1.
- H+ + Phosphatidylserine (dioctadecanoyl, n-C18:0) → CO2 + Phosphatidylethanolamine (dioctadecanoyl, n-C18:0) in the cytosol. Phosphatidylserine decarboxylase (n-C18:0) (EC 4.1.1.65), encoded by WP_040260051.1.
- H2O + 1,2-dioctadecanoyl-sn-glycerol 3-phosphate → 1,2-Diacyl-sn-glycerol (dioctadecanoyl, n-C18:0) + Phosphate in the cytosol. Phosphatidate phosphatase (n-C18:0), no gene assigned.
- 1,2-Diacyl-sn-glycerol (dioctadecanoyl, n-C18:0) + ATP → ADP + H+ + 1,2-dioctadecanoyl-sn-glycerol 3-phosphate in the cytosol. Diacylglycerol kinase (n-C18:0), encoded by WP_040260729.1 or WP_040261096.1.
- H+ + Cis-octadec-11-enoyl-[acyl-carrier protein] (n-C18:1) + Phosphate → Acyl carrier protein + Octadecanoyl-phosphate (n-C18:1) in the cytosol. Acyl-(acyl carrier protein):phosphate acyltransferase (C18:1), encoded by WP_040260965.1 and WP_052469213.1.
- Glycerol 3-phosphate + Octadecanoyl-phosphate (n-C18:1) → 1-octadec-11-enoyl-sn-glycerol 3-phosphate + H+ + Phosphate in the cytosol. Acyl-phosphate:glycerol-3-phosphate acyltransferase (C18:1), encoded by WP_040259799.1.
- 1-octadec-11-enoyl-sn-glycerol 3-phosphate + Cis-octadec-11-enoyl-[acyl-carrier protein] (n-C18:1) → Acyl carrier protein + 1,2-dioctadec-11-enoyl-sn-glycerol 3-phosphate in the cytosol. 1-octadec-7-enoyl-sn-glycerol 3-phosphate O-acyltransferase (n-C18:1) (EC 2.3.1.51), encoded by WP_040260425.1 or WP_040260661.1 or WP_040261003.1.
- CTP + H+ + 1,2-dioctadec-11-enoyl-sn-glycerol 3-phosphate → CDP-1,2-dioctadec-11-enoylglycerol + Diphosphate in the cytosol. CDP-diacylglycerol synthetase (n-C18:1) (EC 2.7.7.41), encoded by WP_040260662.1 or WP_040261132.1.
- CDP-1,2-dioctadec-11-enoylglycerol + Glycerol 3-phosphate → CMP + H+ + Phosphatidylglycerophosphate (dioctadec-11-enoyl, n-C18:1) in the cytosol. Phosphatidylglycerol synthase (n-C18:1) (EC 2.7.8.5), encoded by WP_040262959.1.
- H2O + Phosphatidylglycerophosphate (dioctadec-11-enoyl, n-C18:1) → Phosphatidylglycerol (dioctadec-11-enoyl, n-C18:1) + Phosphate in the cytosol. Phosphatidylglycerol phosphate phosphatase (n-C18:1) (EC 3.1.3.27), encoded by WP_040261548.1.
- CDP-1,2-dioctadec-11-enoylglycerol + L-Serine → CMP + H+ + Phosphatidylserine (dioctadec-11-enoyl, n-C18:1) in the cytosol. Phosphatidylserine syntase (n-C18:1) (EC 2.7.8.8), encoded by WP_040259391.1.
- H+ + Phosphatidylserine (dioctadec-11-enoyl, n-C18:1) → CO2 + Phosphatidylethanolamine (dioctadec-11-enoyl, n-C18:1) in the cytosol. Phosphatidylserine decarboxylase (n-C18:1) (EC 4.1.1.65), encoded by WP_040260051.1.
- 1,2-Diacyl-sn-glycerol (didodecanoyl, n-C12:0) + ATP → ADP + H+ + 1,2-didodecanoyl-sn-glycerol 3-phosphate in the cytosol. Diacylglycerol kinase (n-C12:0), encoded by WP_040260729.1 or WP_040261096.1.
- 1,2-Diacyl-sn-glycerol (dihexadec-9-enoyl, n-C16:1) + ATP → ADP + H+ + 1,2-dihexadec-9-enoyl-sn-glycerol 3-phosphate in the cytosol. Diacylglycerol kinase (n-C16:1), encoded by WP_040260729.1 or WP_040261096.1.
- 1,2-Diacyl-sn-glycerol (dioctadec-11-enoyl, n-C18:1) + ATP → ADP + H+ + 1,2-dioctadec-11-enoyl-sn-glycerol 3-phosphate in the cytosol. Diacylglycerol kinase (n-C18:1), encoded by WP_040260729.1 or WP_040261096.1.
- Glycerophosphoglycerol + H2O → Glycerol + Glycerol 3-phosphate + H+ in the cytosol. Glycerophosphodiester phosphodiesterase (Glycerophosphoglycerol) (EC 3.1.4.46), encoded by WP_040260704.1 or WP_052469220.1.
- Dodecanoyl-ACP (n-C12:0ACP) + Glycerol 3-phosphate → 1-dodecanoyl-sn-glycerol 3-phosphate + Acyl carrier protein in the cytosol. Glycerol-3-phosphate acyltransferase (C12:0) (EC 2.3.1.15), encoded by WP_084596186.1.
- Glycerol 3-phosphate + Palmitoyl-ACP (n-C16:0ACP) → 1-hexadecanoyl-sn-glycerol 3-phosphate + Acyl carrier protein in the cytosol. Glycerol-3-phosphate acyltransferase (C16:0) (EC 2.3.1.15), encoded by WP_084596186.1.
- Glycerol 3-phosphate + Cis-hexadec-9-enoyl-[acyl-carrier protein] (n-C16:1) → 1-hexadec-9-enoyl-sn-glycerol 3-phosphate + Acyl carrier protein in the cytosol. Glycerol-3-phosphate acyltransferase (C16:1) (EC 2.3.1.15), encoded by WP_084596186.1.
- Glycerol 3-phosphate + Octadecanoyl-ACP (n-C18:0ACP) → 1-octadecanoyl-sn-glycerol 3-phosphate + Acyl carrier protein in the cytosol. Glycerol-3-phosphate acyltransferase (C18:0) (EC 2.3.1.15), encoded by WP_084596186.1.
- Glycerol 3-phosphate + Cis-octadec-11-enoyl-[acyl-carrier protein] (n-C18:1) → 1-octadec-11-enoyl-sn-glycerol 3-phosphate + Acyl carrier protein in the cytosol. Glycerol-3-phosphate acyltransferase (C18:1) (EC 2.3.1.15), encoded by WP_084596186.1.
- 2-Acyl-sn-glycero-3-phosphoethanolamine (n-C16:0) + H2O → Sn-Glycero-3-phosphoethanolamine + H+ + Hexadecanoate (n-C16:0) in the cytosol. Lysophospholipase L2 (2-acylglycerophosphoethanolamine, n-C16:0) (EC 3.1.1.5), encoded by WP_040259495.1.
- Sn-Glycero-3-phosphoethanolamine + H2O → Ethanolamine + Glycerol 3-phosphate + H+ in the cytosol. Glycerophosphodiester phosphodiesterase (Glycerophosphoethanolamine) (EC 3.1.4.46), encoded by WP_040260704.1 or WP_052469220.1.
- 2-Acyl-sn-glycero-3-phosphoethanolamine (n-C16:0) + ATP + Hexadecanoate (n-C16:0) → AMP + Phosphatidylethanolamine (dihexadecanoyl, n-C16:0) + Diphosphate in the cytosol. 2-acyl-glycerophospho-ethanolamine acyltransferase (n-C16:0) (EC 2.3.1.40), encoded by WP_040262418.1.
- 2-Acyl-sn-glycero-3-phosphoethanolamine (n-C18:0) + H2O → Sn-Glycero-3-phosphoethanolamine + H+ + Octadecanoate (n-C18:0) in the cytosol. Lysophospholipase L2 (2-acylglycerophosphoethanolamine, n-C18:0) (EC 3.1.1.5), encoded by WP_040259495.1.
- 2-Acyl-sn-glycero-3-phosphoethanolamine (n-C18:0) + ATP + Octadecanoate (n-C18:0) → AMP + Phosphatidylethanolamine (dioctadecanoyl, n-C18:0) + Diphosphate in the cytosol. 2-acyl-glycerophospho-ethanolamine acyltransferase (n-C18:0) (EC 2.3.1.40), encoded by WP_040262418.1.
- H2O + Phosphatidylglycerophosphate (didodecanoyl, n-C12:0) → Phosphatidylglycerol (didodecanoyl, n-C12:0) + Phosphate in the periplasm. Phosphatidylglycerol phosphate phosphatase (periplasm, n-C14:0) (EC 3.1.3.27), encoded by WP_040261548.1.
- 2 Phosphatidylglycerol (didodecanoyl, n-C12:0) ⇌ Cardiolipin (tetradodecanoyl, n-C12:0) + Glycerol in the periplasm. Cardiolipin synthase (periplasmic, n-C12:0), encoded by WP_040260389.1 or WP_040263366.1 or WP_084596152.1.
- Cardiolipin (tetradodecanoyl, n-C12:0) + H2O → H+ + 1,2-didodecanoyl-sn-glycerol 3-phosphate + Phosphatidylglycerol (didodecanoyl, n-C12:0) in the periplasm. Cardiolipin hydrolase (periplasm, n-C12:0), no gene assigned.
- H2O + 1,2-didodecanoyl-sn-glycerol 3-phosphate → 1,2-Diacyl-sn-glycerol (didodecanoyl, n-C12:0) + Phosphate in the periplasm. Phosphatidate phosphatase (periplasmic, n-C12:0), no gene assigned.
- H2O + 1,2-didodecanoyl-sn-glycerol 3-phosphate → 1-dodecanoyl-sn-glycerol 3-phosphate + Dodecanoate (n-C12:0) + H+ in the periplasm. Phospholipase A2 (phosphatidate, n-C12:0) (periplasm) (EC 3.1.1.4), no gene assigned.
- 1-dodecanoyl-sn-glycerol 3-phosphate + H2O → Dodecanoate (n-C12:0) + Glycerol 3-phosphate + H+ in the periplasm. Lysophospholipase L1 (2-acylglycerophosphotidate, n-C12:0) (periplasm) (EC 3.1.1.5), encoded by WP_040260774.1.
- H2O + Phosphatidylglycerol (didodecanoyl, n-C12:0) → 1-Acyl-sn-glycero-3-phosphoglycerol (n-C12:0) + Dodecanoate (n-C12:0) + H+ in the periplasm. Phospholipase A2 (phosphatidylglycerol, n-C12:0) (periplasm), no gene assigned.
- 1-Acyl-sn-glycero-3-phosphoglycerol (n-C12:0) + H2O → Dodecanoate (n-C12:0) + Glycerophosphoglycerol + H+ in the periplasm. Lysophospholipase L1 (2-acylglycerophosphoglycerol, n-C12:0) (periplasm), encoded by WP_040260774.1.
- 2 Phosphatidylglycerol (ditetradecanoyl, n-C14:0) ⇌ Cardiolipin (tetratetradecanoyl, n-C14:0) + Glycerol in the periplasm. Cardiolipin synthase (periplasmic, n-C14:0), encoded by WP_040263366.1 or WP_084596152.1.
- Cardiolipin (tetratetradecanoyl, n-C14:0) + H2O → H+ + 1,2-ditetradecanoyl-sn-glycerol 3-phosphate + Phosphatidylglycerol (ditetradecanoyl, n-C14:0) in the periplasm. Cardiolipin hydrolase (periplasm, n-C14:0), no gene assigned.
- H2O + 1,2-ditetradecanoyl-sn-glycerol 3-phosphate → 1-tetradecanoyl-sn-glycerol 3-phosphate + H+ + Tetradecanoate (n-C14:0) in the periplasm. Phospholipase A2 (phosphatidate, n-C14:0) (periplasm) (EC 3.1.1.4), no gene assigned.
- 1-tetradecanoyl-sn-glycerol 3-phosphate + H2O → Glycerol 3-phosphate + H+ + Tetradecanoate (n-C14:0) in the periplasm. Lysophospholipase L1 (2-acylglycerophosphotidate, n-C14:0) (periplasm) (EC 3.1.1.5), encoded by WP_040260774.1.
- 2 Phosphatidylglycerol (ditetradec-7-enoyl, n-C14:1) ⇌ Cardiolipin (tetratetradec-7-enoyl, n-C14:1) + Glycerol in the periplasm. Cardiolipin synthase (periplasmic, n-C14:1), encoded by WP_040263366.1 or WP_084596152.1.
- Cardiolipin (tetratetradec-7-enoyl, n-C14:1) + H2O → H+ + 1,2-ditetradec-7-enoyl-sn-glycerol 3-phosphate + Phosphatidylglycerol (ditetradec-7-enoyl, n-C14:1) in the periplasm. Cardiolipin hydrolase (periplasm, n-C14:1), no gene assigned.
- H2O + 1,2-ditetradec-7-enoyl-sn-glycerol 3-phosphate → 1-tetradec-7-enoyl-sn-glycerol 3-phosphate + H+ + Tetradecenoate (n-C14:1) in the periplasm. Phospholipase A2 (phosphatidate, n-C14:1) (periplasm) (EC 3.1.1.4), no gene assigned.
- 1-tetradec-7-enoyl-sn-glycerol 3-phosphate + H2O → Glycerol 3-phosphate + H+ + Tetradecenoate (n-C14:1) in the periplasm. Lysophospholipase L1 (2-acylglycerophosphotidate, n-C14:1) (periplasm) (EC 3.1.1.5), encoded by WP_040260774.1.
- 2 Phosphatidylglycerol (dihexadecanoyl, n-C16:0) ⇌ Cardiolipin (tetrahexadecanoyl, n-C16:0) + Glycerol in the periplasm. Cardiolipin synthase (periplasmic, n-C16:0), encoded by WP_040260389.1 or WP_040263366.1 or WP_084596152.1.
- Cardiolipin (tetrahexadecanoyl, n-C16:0) + H2O → H+ + 1,2-dihexadecanoyl-sn-glycerol 3-phosphate + Phosphatidylglycerol (dihexadecanoyl, n-C16:0) in the periplasm. Cardiolipin hydrolase (periplasm, n-C16:0), no gene assigned.
- H2O + 1,2-dihexadecanoyl-sn-glycerol 3-phosphate → 1-hexadecanoyl-sn-glycerol 3-phosphate + H+ + Hexadecanoate (n-C16:0) in the periplasm. Phospholipase A2 (phosphatidate, n-C16:0) (periplasm) (EC 3.1.1.4), no gene assigned.
- 1-hexadecanoyl-sn-glycerol 3-phosphate + H2O → Glycerol 3-phosphate + H+ + Hexadecanoate (n-C16:0) in the periplasm. Lysophospholipase L1 (2-acylglycerophosphotidate, n-C16:0) (periplasm) (EC 3.1.1.5), encoded by WP_040260774.1.
- 2 Phosphatidylglycerol (dihexadec-9-enoyl, n-C16:1) ⇌ Cardiolipin (tetrahexadec-9-enoyl, n-C16:1) + Glycerol in the periplasm. Cardiolipin synthase (periplasmic, n-C16:1), encoded by WP_040260389.1 or WP_040263366.1 or WP_084596152.1.
- Cardiolipin (tetrahexadec-9-enoyl, n-C16:1) + H2O → H+ + 1,2-dihexadec-9-enoyl-sn-glycerol 3-phosphate + Phosphatidylglycerol (dihexadec-9-enoyl, n-C16:1) in the periplasm. Cardiolipin hydrolase (periplasm, n-C16:1), no gene assigned.
- H2O + 1,2-dihexadec-9-enoyl-sn-glycerol 3-phosphate → 1,2-Diacyl-sn-glycerol (dihexadec-9-enoyl, n-C16:1) + Phosphate in the periplasm. Phosphatidate phosphatase (periplasmic, n-C16:1), no gene assigned.
- H2O + 1,2-dihexadec-9-enoyl-sn-glycerol 3-phosphate → 1-hexadec-9-enoyl-sn-glycerol 3-phosphate + H+ + Hexadecenoate (n-C16:1) in the periplasm. Phospholipase A2 (phosphatidate, n-C16:1) (periplasm), no gene assigned.
- 1-hexadec-9-enoyl-sn-glycerol 3-phosphate + H2O → Glycerol 3-phosphate + H+ + Hexadecenoate (n-C16:1) in the periplasm. Lysophospholipase L1 (2-acylglycerophosphotidate, n-C16:1) (periplasm), encoded by WP_040260774.1.
- 2 Phosphatidylglycerol (dioctadecanoyl, n-C18:0) ⇌ Cardiolipin (tetraoctadecanoyl, n-C18:0) + Glycerol in the periplasm. Cardiolipin synthase (periplasmic, n-C18:0), encoded by WP_040260389.1 or WP_040263366.1 or WP_084596152.1.
- Cardiolipin (tetraoctadecanoyl, n-C18:0) + H2O → H+ + 1,2-dioctadecanoyl-sn-glycerol 3-phosphate + Phosphatidylglycerol (dioctadecanoyl, n-C18:0) in the periplasm. Cardiolipin hydrolase (periplasm, n-C18:0), no gene assigned.
- H2O + 1,2-dioctadecanoyl-sn-glycerol 3-phosphate → 1-octadecanoyl-sn-glycerol 3-phosphate + H+ + Octadecanoate (n-C18:0) in the periplasm. Phospholipase A2 (phosphatidate, n-C18:0) (periplasm) (EC 3.1.1.4), no gene assigned.
- 1-octadecanoyl-sn-glycerol 3-phosphate + H2O → Glycerol 3-phosphate + H+ + Octadecanoate (n-C18:0) in the periplasm. Lysophospholipase L1 (2-acylglycerophosphotidate, n-C18:0) (periplasm) (EC 3.1.1.5), encoded by WP_040260774.1.
- 2 Phosphatidylglycerol (dioctadec-11-enoyl, n-C18:1) ⇌ Cardiolipin (tetraoctadec-11-enoyl, n-C18:1) + Glycerol in the periplasm. Cardiolipin synthase (periplasmic, n-C18:1), encoded by WP_040260389.1 or WP_040263366.1 or WP_084596152.1.
- Cardiolipin (tetraoctadec-11-enoyl, n-C18:1) + H2O → H+ + 1,2-dioctadec-11-enoyl-sn-glycerol 3-phosphate + Phosphatidylglycerol (dioctadec-11-enoyl, n-C18:1) in the periplasm. Cardiolipin hydrolase (periplasm, n-C18:1), no gene assigned.
- H2O + 1,2-dioctadec-11-enoyl-sn-glycerol 3-phosphate → 1-octadec-11-enoyl-sn-glycerol 3-phosphate + H+ + Octadecenoate (n-C18:1) in the periplasm. Phospholipase A2 (phosphatidate, n-C18:1) (periplasm), no gene assigned.
- 1-octadec-11-enoyl-sn-glycerol 3-phosphate + H2O → Glycerol 3-phosphate + H+ + Octadecenoate (n-C18:1) in the periplasm. Lysophospholipase L1 (2-acylglycerophosphotidate, n-C18:1) (periplasm), encoded by WP_040260774.1.
- H2O + Phosphatidylglycerophosphate (dihexadecanoyl, n-C16:0) → Phosphatidylglycerol (dihexadecanoyl, n-C16:0) + Phosphate in the periplasm. Phosphatidylglycerol phosphate phosphatase (periplasm, n-C16:0) (EC 3.1.3.27), encoded by WP_040261548.1.
- H2O + Phosphatidylglycerophosphate (dihexadec-9-enoyl, n-C16:1) → Phosphatidylglycerol (dihexadec-9-enoyl, n-C16:1) + Phosphate in the periplasm. Phosphatidylglycerol phosphate phosphatase (periplasm, n-C16:1) (EC 3.1.3.27), encoded by WP_040261548.1.
- H2O + Phosphatidylglycerophosphate (dioctadecanoyl, n-C18:0) → Phosphatidylglycerol (dioctadecanoyl, n-C18:0) + Phosphate in the periplasm. Phosphatidylglycerol phosphate phosphatase (periplasm, n-C18:0) (EC 3.1.3.27), encoded by WP_040261548.1.
- H2O + Phosphatidylglycerophosphate (dioctadec-11-enoyl, n-C18:1) → Phosphatidylglycerol (dioctadec-11-enoyl, n-C18:1) + Phosphate in the periplasm. Phosphatidylglycerol phosphate phosphatase (periplasm, n-C18:1) (EC 3.1.3.27), encoded by WP_040261548.1.
- H2O + Phosphatidylethanolamine (ditetradecanoyl, n-C14:0) → 2-Acyl-sn-glycero-3-phosphoethanolamine (n-C14:0) + H+ + Tetradecanoate (n-C14:0) in the periplasm. Phospholipase A1 (phosphatidylethanolamine, n-C14:0) (periplasm), no gene assigned.
- H2O + Phosphatidylethanolamine (ditetradec-7-enoyl, n-C14:1) → 2-Acyl-sn-glycero-3-phosphoethanolamine (n-C14:1) + H+ + Tetradecenoate (n-C14:1) in the periplasm. Phospholipase A1 (phosphatidylethanolamine, n-C14:1) (periplasm), no gene assigned.
- H2O + Phosphatidylethanolamine (dihexadecanoyl, n-C16:0) → 2-Acyl-sn-glycero-3-phosphoethanolamine (n-C16:0) + H+ + Hexadecanoate (n-C16:0) in the periplasm. Phospholipase A1 (phosphatidylethanolamine, n-C16:0) (periplasm) (EC 3.1.1.32), no gene assigned.
- H2O + Phosphatidylethanolamine (dioctadecanoyl, n-C18:0) → 2-Acyl-sn-glycero-3-phosphoethanolamine (n-C18:0) + H+ + Octadecanoate (n-C18:0) in the periplasm. Phospholipase A1 (phosphatidylethanolamine, n-C18:0) (periplasm) (EC 3.1.1.32), no gene assigned.
- H2O + Phosphatidylethanolamine (didodecanoyl, n-C12:0) → 1-Acyl-sn-glycero-3-phosphoethanolamine (n-C12:0) + Dodecanoate (n-C12:0) + H+ in the periplasm. Phospholipase A2 (phosphatidylethanolamine, n-C12:0) (periplasm), no gene assigned.
- 1-Acyl-sn-glycero-3-phosphoethanolamine (n-C12:0) + H2O → Dodecanoate (n-C12:0) + Sn-Glycero-3-phosphoethanolamine + H+ in the periplasm. Lysophospholipase L1 (2-acylglycerophosphoethanolamine, n-C12:0) (periplasm), encoded by WP_040260774.1.